Inorganic Ion Transport and Metabolism in Paenibacillus polymyxa SC2
Subsystem of KBase model GCF_000164985.3, a genome-scale metabolic model of Paenibacillus polymyxa SC2. It holds 10 reactions and 23 genes.
The model file names no subsystems; reactions are grouped by the subsystem or pathway that their identifiers have in BiGG, VMH, KEGG or MetaCyc, so a group may be only a fragment of its pathway.

- H+ [extracellular space] + Nitrite [extracellular space] ⇌ H+ [cytosol] + Nitrite [cytosol]. nitrite transport in via proton symport, reversible, encoded by (PPSC2_RS46690 and PPSC2_RS44475) or PPSC2_RS33565.
- H2O [cytosol] + ATP [cytosol] + Cd2+ [cytosol] → ADP [cytosol] + Phosphate [cytosol] + H+ [cytosol] + Cd2+ [extracellular space]. Cadmium-translocating P-type ATPase (EC 3.6.3.3, 3.6.3.46, 3.A.3.-.-), encoded by PPSC2_RS50210 and PPSC2_RS50200 and PPSC2_RS31055.
- H2O [cytosol] + ATP [cytosol] + Fe2+ [extracellular space] → ADP [cytosol] + Phosphate [cytosol] + H+ [cytosol] + Fe2+ [cytosol]. iron (II) transport via ABC system, encoded by PPSC2_RS50110.
- H2O [cytosol] + ATP [cytosol] + Phosphate [extracellular space] ⇌ ADP [cytosol] + 2 Phosphate [cytosol] + H+ [cytosol]. phosphate-transporting ATPase (EC 3.6.3.27, 3.A.1.7.-, 7.3.2.1), encoded by PPSC2_RS36995 and PPSC2_RS47350 and PPSC2_RS37000 and PPSC2_RS36990 and PPSC2_RS37005 and PPSC2_RS37070.
- H2O [cytosol] + ATP [cytosol] + Zn2+ [extracellular space] → ADP [cytosol] + Phosphate [cytosol] + Zn2+ [cytosol] + H+ [cytosol]. zinc transport via ABC system (EC 3.A.1.15.-, 7.2.2.s), encoded by PPSC2_RS39910 and PPSC2_RS39900 and PPSC2_RS39905.
- H2O [cytosol] + ATP [cytosol] + K+ [extracellular space] → ADP [cytosol] + Phosphate [cytosol] + H+ [cytosol] + K+ [cytosol]. K(+)-importing ATPase (EC 3.6.3.10, 3.6.3.12, 7.2.2.d), encoded by PPSC2_RS35135 or PPSC2_RS35130 or PPSC2_RS35140.
- H2O [cytosol] + ATP [cytosol] + Sulfate [extracellular space] → ADP [cytosol] + Phosphate [cytosol] + Sulfate [cytosol] + H+ [cytosol]. sulfate-transporting ATPase (EC 3.6.3.25), encoded by PPSC2_RS50520 and PPSC2_RS50530 and PPSC2_RS50525 and PPSC2_RS35315.
- H2O [cytosol] + ATP [cytosol] + fe3 [extracellular space] → ADP [cytosol] + Phosphate [cytosol] + H+ [cytosol] + fe3 [cytosol]. ATP phosphohydrolase (ferric-ion-transporting) (EC 3.6.3.30, 7.2.2.e), no gene assigned.
- H2O [cytosol] + ATP [cytosol] + Hg2+ [cytosol] → ADP [cytosol] + Phosphate [cytosol] + H+ [cytosol] + Hg2+ [extracellular space]. Mercury (Hg+2) ABC transporter, encoded by PPSC2_RS31055 and PPSC2_RS50200 and PPSC2_RS50210.
- H2O [cytosol] + ATP [cytosol] + H2S2O3 [extracellular space] → ADP [cytosol] + Phosphate [cytosol] + H+ [cytosol] + H2S2O3 [cytosol]. thiosulfate transport via ABC system (EC 3.6.3.25, 7.3.2.d), encoded by PPSC2_RS50530 or PPSC2_RS35315.